Pathway: Pyrimidine metabolism - Enterobacter sp. HNDS-6
KEGG pathway enth00240
Organism: Enterobacter sp. HNDS-6 (Prokaryotes > Bacteria > Enterobacteria > Enterobacter)
Genes are placed on KEGG's reference pathway by orthology. The organism may not use every step.
Only part of this genome's gene assignments is listed here.
Class: Metabolism > Nucleotide metabolism

Pyrimidine ribonucleotide biosynthesis, UMP => UDP/UTP,CDP/CTP (module M00052, complete in this genome)
(1) UMP <=> UDP. ATP + UMP <=> ADP + UDP (R00158, EC 2.7.4.22). Catalysed by uridylate kinase: pyrH (ABFI50_13210).
(2) UDP <=> UTP. ATP + UDP <=> ADP + UTP (R00156, EC 2.7.4.6). Catalysed by nucleoside-diphosphate kinase: ndk (ABFI50_03425).
(3) UTP => CTP. ATP + UTP + Ammonia <=> ADP + Orthophosphate + CTP (R00571, EC 6.3.4.2). Catalysed by CTP synthase: pyrG (ABFI50_04610). Alternatively: ATP + UTP + L-Glutamine + H2O <=> ADP + Orthophosphate + CTP + L-Glutamate (R00573, EC 6.3.4.2). Catalysed by CTP synthase: pyrG.
(4) CTP <=> CDP. ATP + CDP <=> ADP + CTP (R00570, EC 2.7.4.6). Catalysed by nucleoside-diphosphate kinase: ndk.

Pyrimidine deoxyribonucleotide biosynthesis, UDP => dTTP (module M00938, complete in this genome)
(1) UDP => dUDP. dUDP + Thioredoxin disulfide + H2O <=> Thioredoxin + UDP (R02018, EC 1.17.4.1). Catalysed by ribonucleoside-diphosphate reductase alpha chain: nrdA (ABFI50_02265), nrdE (ABFI50_04120).
(2) dUDP <=> dUTP. ATP + dUDP <=> ADP + dUTP (R02331, EC 2.7.4.6). Catalysed by nucleoside-diphosphate kinase: ndk.
(3) dUTP => dUMP. dUTP + H2O <=> dUMP + Diphosphate (R02100, EC 3.6.1.23). Catalysed by dUTP diphosphatase: dut (ABFI50_09690).
(4) dUMP => dTMP. Reaction R02101 or R06613.
(5) dTMP => dTDP. ATP + dTMP <=> ADP + dTDP (R02094, EC 2.7.4.9). Catalysed by dTMP kinase: tmk (ABFI50_17585).
(6) dTDP <=> dTTP. ATP + dTDP <=> ADP + dTTP (R02093, EC 2.7.4.6). Catalysed by nucleoside-diphosphate kinase: ndk.

De novo pyrimidine biosynthesis, glutamine (+ PRPP) => UMP (module M00051, partly present)
(1) L-Glutamine => Carbamoyl phosphate. 2 ATP + L-Glutamine + HCO3- + H2O <=> 2 ADP + Orthophosphate + L-Glutamate + Carbamoyl phosphate (R00575, EC 6.3.5.5). Catalysed by carbamoyl-phosphate synthase large subunit: carB (ABFI50_12530); carbamoyl-phosphate synthase small subunit: carA (ABFI50_12525).
(2) Carbamoyl phosphate => N-Carbamoyl-L-aspartate. Carbamoyl phosphate + L-Aspartate <=> Orthophosphate + N-Carbamoyl-L-aspartate (R01397, EC 2.1.3.2). Catalysed by aspartate carbamoyltransferase catalytic subunit: pyrB (ABFI50_11595); aspartate carbamoyltransferase regulatory subunit: pyrI (ABFI50_11590).
(3) N-Carbamoyl-L-aspartate <=> (S)-Dihydroorotate. Reaction R01993.
(4) (S)-Dihydroorotate <=> Orotate. (S)-Dihydroorotate + Quinone <=> Orotate + Hydroquinone (R01868, EC 1.3.5.2). Catalysed by dihydroorotate dehydrogenase: pyrD (ABFI50_16775).
(5) Orotate + 5-Phospho-alpha-D-ribose 1-diphosphate <=> Orotidine 5'-phosphate. Orotidine 5'-phosphate + Diphosphate <=> Orotate + 5-Phospho-alpha-D-ribose 1-diphosphate (R01870, EC 2.4.2.10). Catalysed by orotate phosphoribosyltransferase: pyrE (ABFI50_09680).
(6) Orotidine 5'-phosphate => UMP. Orotidine 5'-phosphate <=> UMP + CO2 (R00965, EC 4.1.1.23). Catalysed by orotidine-5'-phosphate decarboxylase: pyrF (ABFI50_21190).

Deoxyribonucleotide biosynthesis, ADP/GDP/CDP/UDP => dATP/dGTP/dCTP/dUTP (module M00053, partly present)
(1) ADP => dADP. dADP + Thioredoxin disulfide + H2O <=> Thioredoxin + ADP (R02017, EC 1.17.4.1). Catalysed by ribonucleoside-diphosphate reductase alpha chain: nrdA, nrdE.
(2) dADP => dATP. ATP + dADP <=> ADP + dATP (R01137, EC 2.7.4.6). Catalysed by nucleoside-diphosphate kinase: ndk.
(3) New starting compound: GDP => dGDP. dGDP + Thioredoxin disulfide + H2O <=> GDP + Thioredoxin (R02019, EC 1.17.4.1). Catalysed by ribonucleoside-diphosphate reductase alpha chain: nrdA, nrdE.
(4) dGDP => dGTP. ATP + dGDP <=> ADP + dGTP (R01857, EC 2.7.4.6). Catalysed by nucleoside-diphosphate kinase: ndk.
(5) New starting compound: CDP => dCDP. dCDP + Thioredoxin disulfide + H2O <=> Thioredoxin + CDP (R02024, EC 1.17.4.1). Catalysed by ribonucleoside-diphosphate reductase alpha chain: nrdA, nrdE.
(6) dCDP <=> dCTP. ATP + dCDP <=> ADP + dCTP (R02326, EC 2.7.4.6). Catalysed by nucleoside-diphosphate kinase: ndk.
(7) New starting compound: UDP => dUDP. Reaction R02018 (nrdA, nrdE), as in step 1 of module M00938.
(8) dUDP <=> dUTP. Reaction R02331 (ndk), as in step 2 of module M00938.

Pyrimidine degradation, uracil => 3-hydroxypropanoate (module M00939, partly present)
(1) Uracil => (Z)-3-Ureidoacrylate peracid. Uracil + Reduced FMN + Oxygen <=> (Z)-3-Ureidoacrylate peracid + FMN (R09936, EC 1.14.99.46). Catalysed by pyrimidine oxygenase: rutA (ABFI50_17155); flavin reductase: rutF (ABFI50_17130).
(2) (Z)-3-Ureidoacrylate peracid => (Z)-3-Peroxyaminoacrylate. (Z)-3-Ureidoacrylate peracid + H2O <=> (Z)-3-Peroxyaminoacrylate + Carbamate (R09947, EC 3.5.1.110). Catalysed by ureidoacrylate peracid hydrolase: rutB (ABFI50_17150).
(3) (Z)-3-Peroxyaminoacrylate => Aminoacrylate. Reaction R09982.
(4) Aminoacrylate => 3-Oxopropanoate. Reaction R09983.
(5) 3-Oxopropanoate => 3-Hydroxypropanoate. 3-Hydroxypropanoate + NADP+ <=> 3-Oxopropanoate + NADPH + H+ (R09289, EC 1.1.1.-). Catalysed by 3-hydroxy acid dehydrogenase / malonic semialdehyde reductase: ydfG (ABFI50_19130).

Further reactions
  Uracil => UMP. UMP + Diphosphate <=> Uracil + 5-Phospho-alpha-D-ribose 1-diphosphate (R00966, EC 2.4.2.9). Catalysed by uracil phosphoribosyltransferase: upp (ABFI50_03230).
  UMP => Uridine. UMP + H2O <=> Uridine + Orthophosphate (R00963, EC 3.1.3.5, 3.1.3.-). Catalysed by 5'-nucleotidase: nagD (ABFI50_15370); 5'/3'-nucleotidase: surE (ABFI50_04505); pyrimidine 5'-nucleotidase: yjjG (ABFI50_12220); 5'-nucleotidase / UDP-sugar diphosphatase: ushA (ABFI50_14360).
  Uridine => UMP. ATP + Uridine <=> ADP + UMP (R00964, EC 2.7.1.48). Catalysed by uridine kinase: udk (ABFI50_01685).
  UMP => Uracil. UMP + H2O <=> Uracil + D-Ribose 5-phosphate (R12955, EC 3.2.2.10). Catalysed by pyrimidine/purine-5'-nucleotide nucleosidase: ppnN (ABFI50_04680).
  Uridine => UMP. UTP + Uridine <=> UDP + UMP (R00967). Catalysed by uridine kinase: udk.
  Uridine => UMP. GTP + Uridine <=> GDP + UMP (R00968, EC 2.7.1.48). Catalysed by uridine kinase: udk.
  Uridine => UMP. ITP + Uridine <=> IDP + UMP (R00970). Catalysed by uridine kinase: udk.
  Uridine => Uracil. Uridine + H2O <=> Uracil + D-Ribose (R01080, EC 3.2.2.3, 3.2.2.8). Catalysed by pyrimidine-specific ribonucleoside hydrolase: rihA (ABFI50_15275).
  Uridine <=> Uracil. Uridine + Orthophosphate <=> Uracil + alpha-D-Ribose 1-phosphate (R01876, EC 2.4.2.2, 2.4.2.3). Catalysed by uridine phosphorylase: udp (ABFI50_08110); purine/pyrimidine-nucleoside phosphorylase: ppnP (ABFI50_13850).
  Uridine => UMP. dGTP + Uridine <=> dGDP + UMP (R01880). Catalysed by uridine kinase: udk.
  Uridine => UMP. dTTP + Uridine <=> dTDP + UMP (R02097). Catalysed by uridine kinase: udk.
  Uridine => UMP. dCTP + Uridine <=> dCDP + UMP (R02327). Catalysed by uridine kinase: udk.
  Uridine => UMP. dUTP + Uridine <=> dUDP + UMP (R02332). Catalysed by uridine kinase: udk.
  dUMP => dUDP. ATP + dUMP <=> ADP + dUDP (R02098, EC 2.7.4.9). Catalysed by dTMP kinase: tmk.
  dUMP => Deoxyuridine. dUMP + H2O <=> Deoxyuridine + Orthophosphate (R02102, EC 3.1.3.5, 3.1.3.89, 3.1.3.-). Catalysed by 5'-nucleotidase: nagD; 5'/3'-nucleotidase: surE; 5'-deoxynucleotidase: yfbR (ABFI50_02465); pyrimidine 5'-nucleotidase: yjjG; 5'-nucleotidase / UDP-sugar diphosphatase: ushA.
  Deoxyuridine => dUMP. ATP + Deoxyuridine <=> ADP + dUMP (R02099, EC 2.7.1.21). Catalysed by thymidine kinase: tdk (ABFI50_21470).
  Deoxyuridine <=> Uracil. Deoxyuridine + Orthophosphate <=> Uracil + 2-Deoxy-D-ribose 1-phosphate (R02484, EC 2.4.2.3, 2.4.2.4). Catalysed by uridine phosphorylase: udp; thymidine phosphorylase: deoA (ABFI50_12265).
  dTMP => Thymidine. dTMP + H2O <=> Thymidine + Orthophosphate (R01569, EC 3.1.3.5, 3.1.3.89, 3.1.3.-). Catalysed by 5'-nucleotidase: nagD; 5'/3'-nucleotidase: surE; 5'-deoxynucleotidase: yfbR; pyrimidine 5'-nucleotidase: yjjG; 5'-nucleotidase / UDP-sugar diphosphatase: ushA.
  Thymidine => dTMP. ATP + Thymidine <=> ADP + dTMP (R01567, EC 2.7.1.21). Catalysed by thymidine kinase: tdk.
  dTMP => Thymine. dTMP + H2O <=> Thymine + 2-Deoxy-D-ribose 1-phosphate (R12956, EC 3.2.2.10). Catalysed by pyrimidine/purine-5'-nucleotide nucleosidase: ppnN.
  Thymidine <=> Thymine + 2-Deoxy-D-ribose 1-phosphate. Thymidine + Orthophosphate <=> Thymine + 2-Deoxy-D-ribose 1-phosphate (R01570, EC 2.4.2.2, 2.4.2.4). Catalysed by thymidine phosphorylase: deoA; purine/pyrimidine-nucleoside phosphorylase: ppnP.
  dTTP => dTMP. dTTP + H2O <=> dTMP + Diphosphate (R11323, EC 3.6.1.9, 3.6.1.-). Catalysed by nucleoside triphosphate diphosphatase: mazG (ABFI50_04615); nucleoside triphosphate pyrophosphatase: ABFI50_06835.
  Ureidoacrylate => Aminoacrylate + Carbamate. Ureidoacrylate + H2O <=> Aminoacrylate + Carbamate (R09980, EC 3.5.1.110). Catalysed by ureidoacrylate peracid hydrolase: rutB.
  UTP => UMP. UTP + H2O <=> UMP + Diphosphate (R00662, EC 3.6.1.9, 3.6.1.-). Catalysed by nucleoside triphosphate diphosphatase: mazG; nucleoside triphosphate pyrophosphatase: ABFI50_06835.
  UTP => dUTP. UTP + Formate <=> dUTP + CO2 + H2O (R11635, EC 1.1.98.6). Catalysed by ribonucleoside-triphosphate reductase (formate): nrdD (ABFI50_11525).
  CTP => CMP. CTP + H2O <=> CMP + Diphosphate (R00515, EC 3.6.1.9, 3.6.1.-). Catalysed by nucleoside triphosphate diphosphatase: mazG; nucleoside triphosphate pyrophosphatase: ABFI50_06835.
  CMP => Cytosine. CMP + H2O <=> Cytosine + D-Ribose 5-phosphate (R00510, EC 3.2.2.10). Catalysed by pyrimidine/purine-5'-nucleotide nucleosidase: ppnN.
  Cytosine <=> Cytidine. Cytidine + Orthophosphate <=> Cytosine + alpha-D-Ribose 1-phosphate (R02296, EC 2.4.2.2). Catalysed by purine/pyrimidine-nucleoside phosphorylase: ppnP.
  Cytidine => CMP. ATP + Cytidine <=> ADP + CMP (R00513, EC 2.7.1.48). Catalysed by uridine kinase: udk.
  CMP => Cytidine. CMP + H2O <=> Cytidine + Orthophosphate (R00511, EC 3.1.3.5, 3.1.3.-). Catalysed by 5'-nucleotidase: nagD; 5'/3'-nucleotidase: surE; pyrimidine 5'-nucleotidase: yjjG; 5'-nucleotidase / UDP-sugar diphosphatase: ushA.
  Cytidine => CMP. UTP + Cytidine <=> UDP + CMP (R00516). Catalysed by uridine kinase: udk.
  CMP <=> CDP. ATP + CMP <=> ADP + CDP (R00512, EC 2.7.4.25). Catalysed by CMP/dCMP kinase: cmk (ABFI50_16635).
  dCMP => Deoxycytidine. dCMP + H2O <=> Deoxycytidine + Orthophosphate (R01664, EC 3.1.3.5, 3.1.3.89, 3.1.3.-). Catalysed by 5'-nucleotidase: nagD; 5'/3'-nucleotidase: surE; 5'-deoxynucleotidase: yfbR; pyrimidine 5'-nucleotidase: yjjG; 5'-nucleotidase / UDP-sugar diphosphatase: ushA.
  dCMP <=> dCDP. ATP + dCMP <=> ADP + dCDP (R01665, EC 2.7.4.25). Catalysed by CMP/dCMP kinase: cmk.
  2'-Deoxy-5-hydroxymethylcytidine-5'-diphosphate => 2'-Deoxy-5-hydroxymethylcytidine-5'-triphosphate. 2'-Deoxy-5-hydroxymethylcytidine-5'-diphosphate + ATP <=> 2'-Deoxy-5-hydroxymethylcytidine-5'-triphosphate + ADP (R00139, EC 2.7.4.6). Catalysed by nucleoside-diphosphate kinase: ndk.
  Deoxycytidine => Deoxyuridine. Deoxycytidine + H2O <=> Deoxyuridine + Ammonia (R02485, EC 3.5.4.5). Catalysed by cytidine deaminase: cdd (ABFI50_01985).
  dCTP => dUTP. dCTP + H2O <=> dUTP + Ammonia (R02325, EC 3.5.4.13). Catalysed by dCTP deaminase: dcd (ABFI50_01680).
  Cytidine => CMP. GTP + Cytidine <=> GDP + CMP (R00517, EC 2.7.1.48). Catalysed by uridine kinase: udk.
  Cytidine => CMP. dATP + Cytidine <=> dADP + CMP (R01548). Catalysed by uridine kinase: udk.
  Cytidine => Uridine. Cytidine + H2O <=> Uridine + Ammonia (R01878, EC 3.5.4.5). Catalysed by cytidine deaminase: cdd.
  Cytidine => CMP. dGTP + Cytidine <=> dGDP + CMP (R02091). Catalysed by uridine kinase: udk.
  Cytidine => Cytosine. Cytidine + H2O <=> Cytosine + D-Ribose (R02137, EC 3.2.2.8). Catalysed by pyrimidine-specific ribonucleoside hydrolase: rihA.
  Cytidine => CMP. dCTP + Cytidine <=> dCDP + CMP (R02371). Catalysed by uridine kinase: udk.
  Cytidine => CMP. dUTP + Cytidine <=> dUDP + CMP (R02372). Catalysed by uridine kinase: udk.
  CTP => dCTP. CTP + Formate <=> dCTP + CO2 + H2O (R11636, EC 1.1.98.6). Catalysed by ribonucleoside-triphosphate reductase (formate): nrdD.
  3'-UMP => Uridine. 3'-UMP + H2O <=> Uridine + Orthophosphate (R01877, EC 3.1.3.6). Catalysed by 5'/3'-nucleotidase: surE.
  3'-CMP => Cytidine. 3'-CMP + H2O <=> Cytidine + Orthophosphate (R02370, EC 3.1.3.6). Catalysed by 5'/3'-nucleotidase: surE.

Modules complete in this genome
  Pyrimidine ribonucleotide biosynthesis, UMP => UDP/UTP,CDP/CTP (M00052)
  Pyrimidine deoxyribonucleotide biosynthesis, UDP => dTTP (M00938)
